One subsystem of EMBL GEMs Rikenella microfusus DSM 15922, a genome-scale metabolic model of Rikenella microfusus DSM 15922: 4 reactions and 4 genes.
The model file names no subsystems; reactions are grouped by the subsystem or pathway that their identifiers have in BiGG, VMH, KEGG or MetaCyc, so a group may be only a fragment of its pathway.

1. Adenylate kinase (Inorganic triphosphate), EC 2.7.4.3
   AMP + Inorganic triphosphate <=> ADP + Diphosphate  (cytosol)
   Genes: RIKMI_RS0108535 [WP_027291272_1]

2. CMP deaminase, EC 3.5.4.12
   CMP + H+ + H2O => Ammonium + UMP  (cytosol)
   Genes: RIKMI_RS0105265 [WP_027290744_1]

3. CTP synthase  NH3, EC 6.3.4.2
   ATP + Ammonium + UTP => ADP + CTP + 2 H+ + Phosphate  (cytosol)
   Genes: RIKMI_RS0100110 [WP_027289971_1]

4. 5-Methylcytosine aminohydrolase, EC 3.5.4.1
   H+ + H2O + 5-Methylcytosine <=> Ammonium + Thymine  (cytosol)
   Genes: WP_027290852.1

Subsystem: Nucleotide Metabolism